Threonine and Lysine Metabolism in an organism or community that the file does not name
Subsystem of SRR9274701.asm1 (Gibbons-Lab/2021_microbiome_course_data), a genome-scale metabolic model of an organism or community that the file does not name. It holds 16 reactions and 19 genes.
The model file names no subsystems; reactions are grouped by the subsystem or pathway that their identifiers have in BiGG, VMH, KEGG or MetaCyc, so a group may be only a fragment of its pathway.

- L-Aspartate + ATP <-> 4-Phospho-L-aspartate + ADP in the cytosol. Aspartate kinase (EC 2.7.2.4), encoded by k141_23_141 or k141_54_5. Rhea 23776, 23777; KEGG R00480; MetaNetX MNXR96085.
- L-Aspartate 4-semialdehyde + NADP+ + Phosphate <-> 4-Phospho-L-aspartate + H+ + NADPH in the cytosol. Aspartate-semialdehyde dehydrogenase (EC 1.2.1.11), encoded by k141_23_139. Rhea 24284, 24285; KEGG R02291; MetaNetX MNXR96039.
- L-Allo-threonine + NADP+ <-> L-2-Amino-3-oxobutanoate + H+ + NADPH in the cytosol. L-allo-threonine dehydrogenase (EC 1.1.1.381), no gene assigned. Rhea 30055, 30056; KEGG R10851; MetaNetX MNXR96121.
- L-Homoserine + NADP+ <-> L-Aspartate 4-semialdehyde + H+ + NADPH in the cytosol. Homoserine dehydrogenase (NADPH) (EC 1.1.1.3), encoded by k141_13_17 or k141_23_141. Rhea 15761, 15762; KEGG R01775; MetaNetX MNXR100734.
- L-Aspartate 4-semialdehyde + Pyruvate -> 2,3-Dihydrodipicolinate + 2 H2O + H+ in the cytosol. Dihydrodipicolinate synthase, encoded by k141_62_17. Rhea 14845, 14846; MetaNetX MNXR125801.
- 2,3-Dihydrodipicolinate + H+ + NADPH -> NADP+ + 2,3,4,5-Tetrahydrodipicolinate in the cytosol. Dihydrodipicolinate reductase (NADPH) (EC 1.3.1.26), encoded by k141_62_16. MetaNetX MNXR134418.
- H2O + Succinyl-CoA + 2,3,4,5-Tetrahydrodipicolinate -> CoA + N-Succinyl-2-L-amino-6-oxoheptanedioate in the cytosol. Tetrahydrodipicolinate succinylase (EC 2.3.1.117), encoded by k141_42_8. Rhea 17325, 17326; KEGG R04365; MetaNetX MNXR104806.
- 2-Oxoglutarate + N-Succinyl-LL-2,6-diaminoheptanedioate <-> L-Glutamate + N-Succinyl-2-L-amino-6-oxoheptanedioate in the cytosol. Succinyldiaminopimelate transaminase (EC 2.6.1.17), encoded by k141_18_30 or k141_22_103 or k141_3_179 or k141_7_25. Rhea 11960, 11961; KEGG R04475; MetaNetX MNXR104301.
- ATP + L-Homoserine -> ADP + H+ + O-Phospho-L-homoserine in the cytosol. Homoserine kinase (EC 2.7.1.39), encoded by k141_13_16. Rhea 13985, 13986; KEGG R01771; MetaNetX MNXR100737.
- H2O + O-Phospho-L-homoserine -> Phosphate + L-Threonine in the cytosol. Threonine synthase (EC 4.2.3.1), encoded by k141_22_76. Rhea 10840, 10841; KEGG R01466; MetaNetX MNXR104846.
- L-Threonine -> Acetaldehyde + Glycine in the cytosol. Threonine aldolase (EC 4.1.2.48, 4.1.2.5), encoded by k141_22_146 or k141_22_75. Rhea 19625, 19626; KEGG R00751; MetaNetX MNXR104833.
- H2O + N-Succinyl-LL-2,6-diaminoheptanedioate -> LL-2,6-Diaminoheptanedioate + Succinate in the cytosol. Succinyl-diaminopimelate desuccinylase (EC 3.5.1.18), encoded by k141_13_11. Rhea 22608, 22609; KEGG R02734; MetaNetX MNXR104300.
- LL-2,6-Diaminoheptanedioate <-> Meso-2,6-Diaminoheptanedioate in the cytosol. Diaminopimelate epimerase (EC 5.1.1.7), encoded by k141_33_119. Rhea 15393, 15394; KEGG R02735; MetaNetX MNXR97143.
- Meso-2,6-Diaminoheptanedioate + H+ -> CO2 + L-Lysine in the cytosol. Diaminopimelate decarboxylase (EC 4.1.1.20), encoded by k141_13_18. Rhea 15101, 15102; KEGG R00451; MetaNetX MNXR97141.
- H+ + L-Lysine -> 1,5-Diaminopentane + CO2 in the cytosol. Lysine decarboxylase (EC 4.1.1.18), encoded by k141_1_1. Rhea 22352, 22353; KEGG R00462; MetaNetX MNXR101256.
- L-Allo-threonine -> Acetaldehyde + Glycine in the cytosol. L-allo-Threonine Aldolase, encoded by k141_22_75.

Genes: k141_23_139, k141_23_141, k141_54_5, k141_13_18, k141_33_119, k141_62_16, k141_62_17, k141_13_17, k141_13_16, k141_1_1, k141_13_11, k141_18_30, k141_22_103, k141_3_179, k141_7_25, k141_42_8, k141_22_146, k141_22_75, k141_22_76